One subsystem of model_modified (SysBioChalmers/EnzymeConstrained_humanModels), a genome-scale metabolic model of Homo sapiens: 37 reactions and 53 genes.

- ethanol + NAD+ => acetaldehyde + H+ + NADH in the cytosol. HMR_3905 (EC 1.1.1.1, 1.1.1.71), encoded by ADHFE1 or PTGR3 or ADH5. PMID 10868354, 12491384, 12818203, 14674758, 15289102, 15299346, 15327949, 15682493, 15713978.
- acetaldehyde + H2O + NADP+ => acetate + 2 H+ + NADPH in the cytosol. HMR_4283 (EC 1.2.1.5), encoded by ALDH3B1 or ALDH1A3. PMID 16411662, 2060039, 7779080, 8155713, 8605195, 9228057.
- acetate + ATP + CoA => acetyl-CoA + AMP + PPi in the cytosol. HMR_4097 (EC 6.2.1.1), encoded by ACSS2. PMID 10843999, 11150295, 2884217, 4737256, 5995.
- acetate + ATP + H+ => acetyl adenylate + PPi in the cytosol. HMR_4133 (EC 6.2.1.1), encoded by ACSS2. PMID 10843999, 14086739, 238571, 2901103.
- acetyl adenylate + CoA => acetyl-CoA + AMP + H+ in the cytosol. HMR_4108 (EC 6.2.1.1), encoded by ACSS2. PMID 10843999, 14086739, 238571, 2901103.
- ethanol + NADP+ => acetaldehyde + H+ + NADPH in the cytosol. HMR_3907 (EC 1.1.1.2), encoded by AKR1A1.
- H+ + NADH + pyruvate <=> L-lactate + NAD+ in the peroxisome. HMR_4281 (EC 1.1.1.27), encoded by LDHB or LDHA or UEVLD. PMID 12042361, 17045662, 7449128, 9927705.
- acetaldehyde + H2O + NAD+ => acetate + 2 H+ + NADH in the mitochondria. HMR_8357 (EC 1.2.1.3), encoded by ALDH3A2 or ALDH2 or ALDH1B1 or ALDH9A1 or ALDH7A1.
- acetate + ATP + CoA => acetyl-CoA + AMP + PPi in the mitochondria. HMR_4099 (EC 6.2.1.1), encoded by ACSS3 or ACSS1. PMID 10843999, 11150295, 2884217, 4737256, 5995.
- H2O + methylglyoxal + NADP+ => 2 H+ + NADPH + pyruvate in the cytosol. HMR_4360 (EC 1.2.1.49), encoded by PTGR3. PMID 20958, 4383524, 4391087, 6014, 7107625, 7107626, 7144586, 7763257, 7993370.
- H+ + NADH + pyruvate <=> L-lactate + NAD+ in the cytosol. HMR_4388 (EC 1.1.1.27), encoded by LDHB or LDHA or UEVLD. PMID 12042361, 17045662, 7449128, 9927705.
- 2-phospho-D-glycerate <=> H2O + PEP in the cytosol. HMR_4363 (EC 4.2.1.11), encoded by ENO1 or ENO3 or ENO2. PMID 3536714, 7357031.
- ADP + H+ + PEP => ATP + pyruvate in the cytosol. HMR_4358 (EC 2.7.1.40), encoded by PKM or TMEM54 or HCN3. PMID 1009117, 7154942.
- 2-phospho-D-glycerate <=> 3-phospho-D-glycerate in the cytosol. HMR_4365 (EC 5.4.2.11), encoded by PGAM1 or BPGM. PMID 2840859, 6322090, 9688259.
- 1,3-bisphospho-D-glycerate + ADP <=> 3-phospho-D-glycerate + ATP in the cytosol. HMR_4368 (EC 2.7.2.3), encoded by PGK1 or MIA3. PMID 367367, 4203909.
- 1,3-bisphospho-D-glycerate + H2O => 3-phospho-D-glycerate + H+ + Pi in the cytosol. HMR_4370 (EC 3.6.1.7), encoded by ACYP1 or ACYP2.
- 1,3-bisphospho-D-glycerate => 2,3-bisphospho-D-glycerate + H+ in the cytosol. HMR_4371 (EC 5.4.2.1, 5.4.2.4), encoded by PGAM1 or BPGM.
- 2,3-bisphospho-D-glycerate + H2O => 3-phospho-D-glycerate + Pi in the cytosol. HMR_4372 (EC 3.1.3.13), encoded by BPGM.
- 1,3-bisphospho-D-glycerate + H+ + NADH <=> GAP + NAD+ + Pi in the cytosol. HMR_4373 (EC 1.2.1.12), encoded by GAPDH. PMID 12027953, 14993695, 3370218, 7144574.
- DHAP + GAP <=> fructose-1,6-bisphosphate in the cytosol. HMR_4375 (EC 4.1.2.13), encoded by ALDOA or LOC112694756. PMID 10641038, 10797566, 12417303, 12676688, 1392515, 2752067.
- DHAP <=> GAP in the cytosol. HMR_4391 (EC 5.3.1.1), encoded by TPI1. PMID 1168838, 15262334, 15522269, 1959537, 2339591.
- glucose-1-phosphate <=> glucose-6-phosphate in the cytosol. HMR_4396 (EC 5.4.2.2, 5.4.2.5, 5.4.2.6, 5.2.2.2), encoded by PGM1 or PGM5 or PGM2. PMID 600270.
- fructose-6-phosphate <=> glucose-6-phosphate in the cytosol. HMR_4381 (EC 5.3.1.9), encoded by GPI. PMID 2272676, 2843500.
- beta-D-glucose-6-phosphate <=> glucose-6-phosphate in the cytosol. Alpha-D-Glucose 6-Phosphate Ketol-Isomerase (EC 5.3.1.9), encoded by GPI.
- glucose-6-phosphate + H2O => glucose + Pi in the endoplasmic reticulum. HMR_4521 (EC 3.1.3.9), encoded by G6PC3. PMID 12101013, 12485600, 1662952, 6291517, 6321405, 6935637.
- H+ + lipoamide + pyruvate => CO2 + S-acetyldihydrolipoamide in the mitochondria. HMR_6410 (EC 1.2.4.1), encoded by PDHA1 and PDHB. PMID 18032470, 2323578, 2748588.
- CoA + S-acetyldihydrolipoamide => acetyl-CoA + dihydrolipoamide in the mitochondria. HMR_6412 (EC 2.3.1.12), encoded by DLD and PDHA1 and DLAT and PDHB. PMID 12108679, 14741190.
- beta-D-glucose <=> glucose in the cytosol. HMR_7745 (EC 5.1.3.3), encoded by GALM.
- ATP + glucose => ADP + glucose-6-phosphate + H+ in the cytosol. HMR_4394 (EC 2.7.1.1, 2.7.1.2, 2.7.1.147), encoded by HKDC1 or HK1 or ADPGK or HK2. PMID 16906315, 7061426, 7150652, 8717435.
- ATP + beta-D-glucose => ADP + beta-D-glucose-6-phosphate + H+ in the cytosol. HMR_7746 (EC 2.7.1.1, 2.7.1.2), encoded by HKDC1 or HK1 or HK2.
- beta-D-glucose-6-phosphate <=> fructose-6-phosphate in the cytosol. Beta-D-Glucose 6-Phosphate Ketol-Isomerase (EC 5.3.1.9), encoded by GPI.
- ATP + fructose-6-phosphate => ADP + fructose-1,6-bisphosphate + H+ in the cytosol. HMR_4379 (EC 2.7.1.11), encoded by PFKP or PFKL or PFKM. PMID 12049998, 5667967.
- fructose-6-phosphate + UTP => fructose-1,6-bisphosphate + H+ + UDP in the cytosol. HMR_4301 (EC 2.7.1.11), encoded by PFKP or PFKL or PFKM or CFAP410. PMID 11945275, 4276999.
- ADP + beta-D-glucose => AMP + beta-D-glucose-6-phosphate + H+ in the cytosol. HMR_7747 (EC 2.7.1.147), encoded by ADPGK.
- ethanol + H2O2 => acetaldehyde + 2 H2O in the peroxisome. HMR_8360 (EC 1.11.1.6), encoded by CAT.
- FAD [mitochondria] + sn-glycerol-3-phosphate [cytosol] => DHAP [cytosol] + FADH2 [mitochondria]. Glycerol-3-Phosphate Dehydrogenase (FAD), Mitochondrial (EC 1.1.99.5), encoded by GPD2. PMID 11385633, 8549872.
- DHAP + erythrose-4-phosphate => sedoheptulose-1,7-bisphosphate in the cytosol. HMR_4355 (EC 4.1.2.13), encoded by ALDOA or LOC112694756. PMID 10214945, 2198022, 4052378, 4084320, 6952783.

Genes: ADHFE1, PTGR3, ADH5, AKR1A1, ACSS2, ACSS3, ACSS1, LDHB, LDHA, UEVLD, ALDH3B1, ALDH1A3, ALDH3A2, ALDH2, ALDH1B1, ALDH9A1, ALDH7A1, PFKP, PFKL, PFKM, CFAP410, ALDOA, LOC112694756, PKM, TMEM54, HCN3, ENO1, ENO3, ENO2, PGAM1, BPGM, PGK1, MIA3, ACYP1, ACYP2, GAPDH, GPI, TPI1, HKDC1, HK1, ADPGK, HK2, PGM1, PGM5, PGM2, G6PC3, PDHA1, PDHB, DLD, DLAT, GALM, CAT, GPD2

Subsystem: Glycolysis / Gluconeogenesis